Pathway: Polyketide sugar unit biosynthesis - Selenomonas sp. oral taxon 478
KEGG pathway sele00523
Organism: Selenomonas sp. oral taxon 478 (Prokaryotes > Bacteria > other Bacillota > Selenomonas)
Derived from the reference map by orthology, which does not show that the pathway is active here.
Class: Metabolism > Metabolism of terpenoids and polyketides

[dTDP-L-Rha biosynthesis, Glc-1P => dTDP-L-Rha (module M00793, complete in this genome)]
1. D-Glucose 1-phosphate => dTDP-glucose. dTTP + D-Glucose 1-phosphate <=> Diphosphate + dTDP-glucose (R02328, EC 2.7.7.24). Catalysed by glucose-1-phosphate thymidylyltransferase: ADJ74_00745.
2. dTDP-glucose => dTDP-4-oxo-6-deoxy-D-glucose. dTDP-glucose <=> dTDP-4-oxo-6-deoxy-D-glucose + H2O (R06513, EC 4.2.1.46). Catalysed by dTDP-glucose 4,6-dehydratase: ADJ74_08330.
3. dTDP-4-oxo-6-deoxy-D-glucose <=> dTDP-4-dehydro-beta-L-rhamnose (R06514, EC 5.1.3.13). Catalysed by dTDP-4-dehydrorhamnose 3,5-epimerase: ADJ74_00740, ADJ74_07920.
4. dTDP-4-dehydro-beta-L-rhamnose => dTDP-L-rhamnose. dTDP-L-rhamnose + NADP+ <=> dTDP-4-dehydro-beta-L-rhamnose + NADPH + H+ (R02777, EC 1.1.1.133). Catalysed by dTDP-4-dehydrorhamnose reductase: ADJ74_02720.

[Compounds on the reference map, across all species]
D-Glucose 1-phosphate; dTDP-4-dehydro-beta-L-rhamnose; dTDP-glucose; dTDP-6-deoxy-beta-L-talose; dTDP-L-rhamnose; dTDP-4-amino-4,6-dideoxy-D-glucose; dTDP-D-glucuronate; dTDP-3,4-dioxo-2,6-dideoxy-D-glucose; dTDP-D-fucose; dTDP-4-dimethylamino-4,6-dideoxy-5-C-methyl-D-allose; dTDP-4-oxo-5-C-methyl-L-rhamnose; dTDP-4-amino-4,6-dideoxy-5-C-methyl-D-allose; dTDP-4-oxo-6-deoxy-D-glucose; dTDP-3-oxo-6-deoxy-D-glucose; dTDP-3-oxo-4,6-dideoxy-D-glucose; dTDP-3-amino-3,4,6-trideoxy-D-glucose; dTDP-D-desosamine; dTDP-6-deoxy-D-allose; dTDP-3-methyl-4-oxo-2,6-dideoxy-L-allose; dTDP-L-mycarose; Maltol; dTDP-L-megosamine; dTDP-L-olivose; dTDP-L-oleandrose; dTDP-4-oxo-2,6-dideoxy-D-glucose; dTDP-3-amino-3,6-dideoxy-D-glucose; dTDP-4-oxo-6-deoxy-D-allose; dTDP-4-oxo-2,6-dideoxy-L-mannose; dTDP-4-oxo-2,6-dideoxy-D-allose; dTDP-D-mycaminose; dTDP-3-amino-2,3,6-trideoxy-4-keto-D-glucose; dTDP-5-dimethyl-L-lyxose; dTDP-3-oxo-2,6-dideoxy-D-glucose; dTDP-2,6-dideoxy-D-kanosamine; dTDP-D-angolosamine; dTDP-4-oxo-2,3,6-trideoxy-D-glucose; dTDP-4-amino-2,3,4,6-tetradeoxy-D-glucose; dTDP-D-forosamine; dTDP-3-methyl-4-oxo-2,6-dideoxy-D-glucose; dTDP-3-amino-3,6-dideoxy-alpha-D-galactopyranose; dTDP-3-dimethylamino-3,6-dideoxy-alpha-D-galactopyranose; dTDP-3-dehydro-6-deoxy-alpha-D-galactopyranose; dTDP-3-acetamido-3,6-dideoxy-alpha-D-galactopyranose; dTDP-alpha-D-fucofuranose; dTDP-3-O-methyl-4-oxo-2,6-dideoxy-L-mannose; dTDP-3-N,N-dimethylamino-2,3,6-trideoxy-4-keto-D-glucose; dTDP-3-N,N-dimethylamino-4-oxo-2,3,6-trideoxy-L-allose; dTDP-4-hydroxyamino-4,6-dideoxy-alpha-D-glucose; dTDP-4-deoxy-4-thio-alpha-D-digitoxose; dTDP-3-O-methyl-beta-L-rhamnose; dTDP-4-oxo-alpha-D-xylose; dTDP-4-oxo-2-deoxy-alpha-D-pentos-2-ene; dTDP-4-oxo-2-deoxy-beta-L-xylose; dTDP-4-amino-2,4-dideoxy-beta-L-xylose; dTDP-4-methylamino-2,4-dideoxy-beta-L-xylose; dTDP-4-ethylamino-3-O-methyl-2,4-dideoxy-L-threo-pentopyranose; dTDP-3-methyl-4-oxo-alpha-D-ribopyranose; dTDP-madurosamine

[Modules complete in this genome]
dTDP-L-Rha biosynthesis, Glc-1P => dTDP-L-Rha (M00793)

[Related pathways]
Novobiocin biosynthesis; Amino sugar and nucleotide sugar metabolism; Streptomycin biosynthesis
